Coenzyme A Biosynthesis in Shigella flexneri 2a str. 2457T
Subsystem of Shigella flexneri 2a str. 2457T SEED model (ModelSEED/ProjectNotebooks), a genome-scale metabolic model of Shigella flexneri 2a str. 2457T. It holds 10 reactions and 9 genes.

1. 5,10-Methylenetetrahydrofolate:3-methyl-2-oxobutanoate (rxn00912), EC 2.1.2.11
   H2O + 3-Methyl-2-oxobutanoate + 5-10-Methylenetetrahydrofolate ⇌ Tetrahydrofolate + 2-Dehydropantoate  (cytosol)
   Genes: peg.128

2. (R)-Pantoate:NADP+ 2-oxidoreductase (rxn01790), EC 1.1.1.169
   NADP + Pantoate ⇌ NADPH + H+ + 2-Dehydropantoate  (cytosol)
   Genes: peg.3358 or peg.348

3. L-Aspartate 1-carboxy-lyase (rxn00346), EC 4.1.1.11
   L-Aspartate + H+ → CO2 + beta-Alanine  (cytosol)
   Genes: peg.125

4. (R)-Pantoate:beta-alanine ligase (AMP-forming) (rxn01791), EC 6.3.2.1
   ATP + beta-Alanine + Pantoate → PPi + AMP + PAN  (cytosol)
   Genes: peg.127

5. ATP:pantothenate 4'-phosphotransferase (rxn12510), EC 2.7.1.33
   ATP + PAN ⇌ ADP + 4-phosphopantothenate  (cytosol)
   Genes: peg.3168

6. phosphopantothenate-cysteine ligase (rxn09177), EC 6.3.2.5
   CTP + L-Cysteine + 4-phosphopantothenate → PPi + CMP + (R)-4'-Phosphopantothenoyl-L-cysteine  (cytosol)
   Genes: peg.3514

7. N-[(R)-4'-Phosphopantothenoyl]-L-cysteine carboxy-lyase (rxn02341), EC 4.1.1.36
   H+ + (R)-4'-Phosphopantothenoyl-L-cysteine → CO2 + Phosphopantetheine  (cytosol)
   Genes: peg.3514

8. ATP:pantetheine-4'-phosphate adenylyltransferase (rxn02175), EC 2.7.7.3
   ATP + Phosphopantetheine ⇌ PPi + Dephospho-CoA  (cytosol)
   Genes: peg.3519

9. ATP:dephospho-CoA 3'-phosphotransferase (rxn00100), EC 2.7.1.24
   ATP + Dephospho-CoA → ADP + CoA  (cytosol)
   Genes: peg.99

10. (R)-4'-Phosphopantothenate:L-cysteine ligase (rxn12512), EC 6.3.2.5
   ATP + L-Cysteine + 4-phosphopantothenate → PPi + AMP + (R)-4'-Phosphopantothenoyl-L-cysteine  (cytosol)
   Genes: peg.3514

Genes: peg.128, peg.99, peg.3514, peg.127, peg.3168, peg.3519, peg.3358, peg.348, peg.125